Pathway: Pentose and glucuronate interconversions - Bacillus anthracis CDC 684
KEGG pathway bah00040
Organism: Bacillus anthracis CDC 684 (Prokaryotes > Bacteria > Bacilli > Bacillus)
Derived from the reference map by orthology, which does not show that the pathway is active here.
Class: Metabolism > Carbohydrate metabolism

[Reactions]
UDP-glucose <=> UDP-glucuronate. UDP-glucose + H2O + 2 NAD+ <=> UDP-glucuronate + 2 NADH + 2 H+ (R00286, EC 1.1.1.22). Catalysed by UDPglucose 6-dehydrogenase: ugd (BAMEG_5484), BAMEG_A0123.
D-Glucose 1-phosphate => UDP-glucose. UTP + D-Glucose 1-phosphate <=> Diphosphate + UDP-glucose (R00289, EC 2.7.7.9). Catalysed by UTP--glucose-1-phosphate uridylyltransferase: gtaB (BAMEG_5209), BAMEG_A0122.
D-Ribulose 5-phosphate <=> D-Xylulose 5-phosphate (R01529, EC 5.1.3.1). Catalysed by ribulose-phosphate 3-epimerase: rpe (BAMEG_0633).
D-Ribulose 1-phosphate <=> Glycerone phosphate + Glycolaldehyde (R12696, EC 4.1.2.17). Catalysed by L-fuculose-phosphate aldolase: BAMEG_0408.
